Vancomycin resistance - Escherichia coli clone D i14
KEGG pathway elc01502
Organism: Escherichia coli clone D i14 (Prokaryotes > Bacteria > Enterobacteria > Escherichia)
Derived from the reference map by orthology, which does not show that the pathway is active here.
Class: Human Diseases > Drug resistance: antimicrobial

Vancomycin (VCM) is a glycopeptide antibiotic agent that inhibits the synthesis of peptidolgycan in the production of bacterial cell walls. It is active in most Gram-positive bacteria and acts by binding to the D-Ala-D-Ala C-terminus of pentapeptide, thus blocking the addition of subunits to the peptidoglycan backbone. The resistance to VCM was first described among enterococci in the late 1980s in Europe. Subsequently, vancomycin-resistant enteococci (VRE) have been observed in many countries. The genes encoding resistance are carried on plasmids that can tranfer themselves from cell to cell and on tranponsons that can jump from plamids to the chromosome. Up to now, at least six resistance operon types are characterized, namely VanA, VanB, VanC, VanD, VanE and VanG. The VanA and VanB operons are detected on plasmids or in the chromosome, whereas the rest are found in the chromosome. In addition, Streptomyces, which is non-pathogenic, non-glycopeptide-producing actinomycete, also shows high-level resistance to VCM. In Streptomyces, novel genes (vanK and vanJ) are characterized with no counterparts found in the resistance clusters of pathogenic bacteria. The expression of vancomycin resistance pathway is induced by the VanS-VanR two component system, and D-Ala-D-Lac or D-Ala-D-Ser dipsipeptides are formed in place of D-Ala-D-Ala dipeptide. Thus, VCM cannot bind to pentadepsipeptide[D-Lac] or pentadepsipeptide[D-Ser]. The D-Ala-D-Lac variation shows high levels of resistance to VCM, especially in VanA type, wheras the D-Ala-D-Ser variation shows low levels of resistance. The modified pepidoglycan can interact with cross-linking enzymes (PBPs), thus cell wall is successfully formed.

[Genes]
- ddl (i14_0101): D-alanine--D-alanine ligase [K01921; EC 6.3.2.4]
- ddl (i14_0469): D-alanyl-alanine synthetase A [K01921; EC 6.3.2.4]
- dadX (i14_1470): alanine racemase [K01775; EC 5.1.1.1]
- alr (i14_4613): alanine racemase [K01775; EC 5.1.1.1]
- murF (i14_0095): D-alanyl-D-alanine-adding enzyme [K01929; EC 6.3.2.10]
- mraY (i14_0096): phospho-N-acetylmuramoyl-pentapeptide transferase [K01000; EC 2.7.8.13]
- murG (i14_0099): N-acetylglucosaminyl transferase [K02563; EC 2.4.1.227]
